pyridoxal 5'-phosphate biosynthesis I in an organism or community that the file does not name
Subsystem of BP (cumbof/muODE), a genome-scale metabolic model of an organism or community that the file does not name. It holds 4 reactions and 3 genes.

1. D-erythrose 4-phosphate:NAD+ oxidoreductase (rxn01331_c0), EC 1.2.1.72
   H2O + NAD + D-Erythrose4-phosphate <=> 2 H+ + NADH + 4-Phosphoerythronate  (cytosol)
   Genes: ABXX02000002_1_85
   KEGG R01825; MetaNetX MNXR97842

2. 3-Phosphoserine:2-oxoglutarate aminotransferase (rxn02914_c0), EC 2.6.1.52
   2-Oxoglutarate + phosphoserine <=> L-Glutamate + 3-Phosphonooxypyruvate  (cytosol)
   Genes: ABXX02000001_1_213
   KEGG R04173; MetaNetX MNXR103225

3. O-Phospho-4-hydroxy-L-threonine:2-oxoglutarate aminotransferase (rxn03445_c0), EC 2.6.1.52
   2-Oxoglutarate + 4-(Phosphonooxy)-threonine <=> L-Glutamate + 2-Oxo-3-hydroxy-4-phosphobutanoate  (cytosol)
   Genes: ABXX02000001_1_213
   KEGG R05085; MetaNetX MNXR102169

4. 1-Deoxy-D-xylulose-5-phosphate pyruvate-lyase (carboxylating) (rxn03909_c0), EC 2.2.1.7
   Pyruvate + H+ + Glyceraldehyde3-phosphate => CO2 + 1-deoxy-D-xylulose5-phosphate  (cytosol)
   Genes: ABXX02000001_1_62
   KEGG R05636; MetaNetX MNXR97831